One subsystem of GCF_964249895.1 (pascalaldo/bigg_models_data), a genome-scale metabolic model of an organism or community that the file does not name: 3 reactions and 4 genes.
The model file names no subsystems; reactions are grouped by the subsystem or pathway that their identifiers have in BiGG, VMH, KEGG or MetaCyc, so a group may be only a fragment of its pathway.

- Phosphonoacetaldehyde + H2O + H+ + NAD+ → NADH + Phosphonoacetate in the cytosol. PHHL2, encoded by CLOINNGCF_964249895_13975.
- H2O + Phosphonoacetate ⇌ Acetate + 3 H+ + Phosphate in the cytosol. PHHL, no gene assigned.
- H2O + NAD+ + Phosphonate ⇌ 3 H+ + NADH + Phosphate in the cytosol. PHNO, encoded by CLOINNGCF_964249895_07905 or CLOINNGCF_964249895_07910 or CLOINNGCF_964249895_07920.

Subsystem: Phosphonate and phosphate metabolism